1950396.0 (lanl/friendlyNets): Fatty acid elongation
Organism: Bacteroidales bacterium UBA1217
15 reactions and 2 genes.
The model file names no subsystems; reactions are grouped by the subsystem or pathway that their identifiers have in BiGG, VMH, KEGG or MetaCyc, so a group may be only a fragment of its pathway.

1. (S)-3-Hydroxyhexadecanoyl-CoA:NAD+ oxidoreductase (rxn03239_c0), EC 1.1.1.211, 1.1.1.35
   NAD + (S)-3-Hydroxyhexadecanoyl-CoA ⇌ NADH + 3-Oxopalmitoyl-CoA + H+  (cytosol)
   Genes: MDA3822263.1

2. myristoyl-CoA:acetylCoA C-myristoyltransferase (rxn02804_c0), EC 2.3.1.155, 2.3.1.16
   Myristoyl-CoA + Acetyl-CoA ⇌ CoA + 3-Oxopalmitoyl-CoA  (cytosol)
   Genes: MDA3822261.1

3. Hexanoyl-CoA:acetyl-CoA C-acyltransferase (rxn03248_c0), EC 2.3.1.16
   Hexanoyl-CoA + Acetyl-CoA ⇌ 3-Oxooctanoyl-CoA + CoA  (cytosol)
   Genes: MDA3822261.1

4. (S)-Hydroxyoctanoyl-CoA:NAD+ oxidoreductase (rxn03246_c0), EC 1.1.1.211, 1.1.1.35
   (S)-Hydroxyoctanoyl-CoA + NAD ⇌ NADH + H+ + 3-Oxooctanoyl-CoA  (cytosol)
   Genes: MDA3822263.1

5. (S)-3-Hydroxytetradecanoyl-CoA:NAD+ oxidoreductase (rxn06777_c0), EC 1.1.1.211, 1.1.1.35
   (S)-3-Hydroxytetradecanoyl-CoA + NAD ⇌ 3-Oxotetradecanoyl-CoA + NADH + H+  (cytosol)
   Genes: MDA3822263.1

6. (S)-Hydroxydecanoyl-CoA:NAD+ oxidoreductase (rxn03244_c0), EC 1.1.1.211, 1.1.1.35
   (S)-Hydroxydecanoyl-CoA + NAD ⇌ 3-Oxodecanoyl-CoA + NADH + H+  (cytosol)
   Genes: MDA3822263.1

7. Octanoyl-CoA:acetyl-CoA C-acyltransferase (rxn02680_c0), EC 2.3.1.16
   Acetyl-CoA + Octanoyl-CoA ⇌ CoA + 3-Oxodecanoyl-CoA  (cytosol)
   Genes: MDA3822261.1

8. Decanoyl-CoA:acetyl-CoA C-acyltransferase (rxn03243_c0), EC 2.3.1.16
   Acetyl-CoA + Decanoyl-CoA ⇌ 3-Oxododecanoyl-CoA + CoA  (cytosol)
   Genes: MDA3822261.1

9. (S)-3-Hydroxydodecanoyl-CoA:NAD+ oxidoreductase (rxn03242_c0), EC 1.1.1.211, 1.1.1.35
   (S)-3-Hydroxydodecanoyl-CoA + NAD ⇌ NADH + H+ + 3-Oxododecanoyl-CoA  (cytosol)
   Genes: MDA3822263.1

10. (S)-Hydroxyhexanoyl-CoA:NAD+ oxidoreductase (rxn03249_c0), EC 1.1.1.211, 1.1.1.35
   (S)-Hydroxyhexanoyl-CoA + NAD ⇌ 3-Oxohexanoyl-CoA + NADH + H+  (cytosol)
   Genes: MDA3822263.1

11. butanoyl-CoA:acetyl-CoA C-butanoyltransferase (rxn00874_c0), EC 2.3.1.16, 2.3.1.9
   Acetyl-CoA + Butyryl-CoA ⇌ CoA + 3-Oxohexanoyl-CoA  (cytosol)
   Genes: MDA3822261.1

12. (S)-Hydroxydecanoyl-CoA hydro-lyase (rxn03245_c0), EC 4.2.1.17, 4.2.1.74
   (S)-Hydroxydecanoyl-CoA → H2O + (2E)-Decenoyl-CoA  (cytosol)

13. (S)-3-Hydroxydodecanoyl-CoA hydro-lyase (rxn02911_c0), EC 4.2.1.17, 4.2.1.74
   (S)-3-Hydroxydodecanoyl-CoA → H2O + (2E)-Dodecenoyl-CoA  (cytosol)

14. (S)-Hydroxyoctanoyl-CoA hydro-lyase (rxn03247_c0), EC 4.2.1.17, 4.2.1.74
   (S)-Hydroxyoctanoyl-CoA → H2O + (2E)-Octenoyl-CoA  (cytosol)

15. (S)-Hydroxyhexanoyl-CoA hydro-lyase (rxn03250_c0), EC 4.2.1.-, 4.2.1.17, 4.2.1.74
   (S)-Hydroxyhexanoyl-CoA → H2O + (2E)-Hexenoyl-CoA  (cytosol)

Genes: MDA3822263.1, MDA3822261.1